One subsystem of Lactobacillus satsumensis DSM 16230 = JCM 12392 (Tjmoutinho/Lactobacillus), a genome-scale metabolic model of Liquorilactobacillus satsumensis DSM 16230 = JCM 12392: 7 reactions and 14 genes.
The model file names no subsystems; reactions are grouped by the subsystem or pathway that their identifiers have in BiGG, VMH, KEGG or MetaCyc, so a group may be only a fragment of its pathway.

reaction | equation | compartment | EC | gene rule | PMID
(R)-Lactate:ferricytochrome-c 2-oxidoreductase | 2 Cytochrome c3+ + D-Lactate ⇌ Pyruvate + 2 H+ + 2 Cytochrome c2+ | cytosol | 1.1.2.4 | 1423801_._3_._peg_._3411 or 1423801_._3_._peg_._3412 or 1423801_._3_._peg_._763 | -
(R)-Lactate:NAD+ oxidoreductase | NAD + D-Lactate ⇌ NADH + Pyruvate + H+ | cytosol | 1.1.1.28 | (1423801_._3_._peg_._3411 or 1423801_._3_._peg_._3412 or 1423801_._3_._peg_._763) or (1423801_._3_._peg_._3411 or 1423801_._3_._peg_._3412 or 1423801_._3_._peg_._763) | -
(S)-Lactate:ferricytochrome-c 2-oxidoreductase | 2 Cytochrome c3+ + L-Lactate ⇌ Pyruvate + 2 H+ + 2 Cytochrome c2+ | cytosol | 1.1.2.3 | 1423801_._3_._peg_._2462 or 1423801_._3_._peg_._36 | -
Acetyl-CoA:formate C-acetyltransferase | Acetyl-CoA + Formate ⇌ CoA + Pyruvate | cytosol | 2.3.1.54 | (1423801_._3_._peg_._2379 or 1423801_._3_._peg_._2380 or 1423801_._3_._peg_._2381 or 1423801_._3_._peg_._557) or (1423801_._3_._peg_._2377 or 1423801_._3_._peg_._558) | -
oxaloacetate carboxy-lyase (pyruvate-forming) | Oxaloacetate + H+ → CO2 + Pyruvate | cytosol | 1.1.1.38, 1.1.1.40, 4.1.1.112 | 1423801_._3_._peg_._682 | -
(S)-malate:NAD+ oxidoreductase (decarboxylating) | NAD + L-Malate → NADH + CO2 + Pyruvate | cytosol | 1.1.1.38, 1.1.1.39 | 1423801_._3_._peg_._2153 | -
Acetyl phosphate phosphohydrolase | H2O + Acetylphosphate → Phosphate + Acetate + H+ | cytosol | 3.6.1.7 | 1423801_._3_._peg_._697 | -

Subsystem: Pyruvate metabolism